# Cardiolipin Biosynthesis CL(16:0/18:1(9Z)/20:4(5Z,8Z,11Z,14Z)/18:2(9Z,12Z)) (SMP0206285)

Organism: Homo sapiens
Category: Metabolite Pathway / Metabolic

## Reactions among these elements
1. Dihydroxyacetone phosphate + NADH => Glycerol 3-phosphate + NAD; enzyme: Glycerol-3-phosphate dehydrogenase [NAD(+)], cytoplasmic (GPD1)
2. LysoPA(16:0/0:0) + Oleoyl-CoA => PA(16:0/18:1(9Z)) + Coenzyme A; enzyme: 1-Acyl-sn-glycerol-3-phosphate acyltransferase epsilon (AGPAT5)
3. Cytidine triphosphate + PA(16:0/18:1(9Z)) => Pyrophosphate + CDP-DG(16:0/18:1(9Z)); enzyme: Phosphatidate cytidylyltransferase 2 (CDS2)
4. CDP-DG(16:0/18:1(9Z)) + Glycerol 3-phosphate => PGP(16:0/18:1(9Z)) + Cytidine monophosphate; enzyme: CDP-diacylglycerol--glycerol-3-phosphate 3-phosphatidyltransferase, mitochondrial (PGS1)

## Proteins
Glycerol-3-phosphate dehydrogenase [NAD(+)], cytoplasmic (GPD1, P21695); 1-Acyl-sn-glycerol-3-phosphate acyltransferase epsilon (AGPAT5, Q9NUQ2); Phosphatidate cytidylyltransferase 2 (CDS2, O95674); CDP-diacylglycerol--glycerol-3-phosphate 3-phosphatidyltransferase, mitochondrial (PGS1, Q32NB8); Phosphatidylglycerophosphatase and protein-tyrosine phosphatase 1 (PTPMT1, Q8WUK0); Cardiolipin synthase (CRLS1, Q9UJA2); Glycerol-3-phosphate acyltransferase

## Genes in the diagram
GPAM

## Metabolites
CDP-DG(16:0/18:1(9Z)); CDP-DG(20:4(5Z,8Z,11Z,14Z)/18:2(9Z,12Z)); Coenzyme A; Cytidine monophosphate; Cytidine triphosphate; Dihydroxyacetone phosphate; Glycerol 3-phosphate; Hydrogen Ion; LysoPA(16:0/0:0); NAD; NADH; Oleoyl-CoA; PA(16:0/18:1(9Z)); PG(16:0/16:0); PGP(16:0/18:1(9Z)); Phosphate; Pyrophosphate; Water

## Description
Cardiolipin (CL) is an important component of the inner mitochondrial membrane where it constitutes about 20% of the total lipid composition. It is essential for the optimal function of numerous enzymes that are involved in mitochondrial energy metabolism (Wikipedia). Cardiolipin biosynthesis occurs mainly in the mitochondria, but there also exists an alternative synthesis route for CDP-diacylglycerol that takes place in the endoplasmic reticulum. This second route may supplement this pathway. All membrane-localized enzymes are coloured dark green in the image. First, dihydroxyacetone phosphate (or glycerone phosphate) from glycolysis is used by the cytosolic enzyme glycerol-3-phosphate dehydrogenase [NAD(+)] to synthesize sn-glycerol 3-phosphate. Second, the mitochondrial outer membrane enzyme glycerol-3-phosphate acyltransferase esterifies an acyl-group to the sn-1 position of sn-glycerol 3-phosphate to form 1-acyl-sn-glycerol 3-phosphate (lysophosphatidic acid or LPA). Third, the enzyme 1-acyl-sn-glycerol-3-phosphate acyltransferase converts LPA into phosphatidic acid (PA or 1,2-diacyl-sn-glycerol 3-phosphate) by esterifying an acyl-group to the sn-2 position of the glycerol backbone. PA is then transferred to the inner mitochondrial membrane to continue cardiolipin synthesis. Fourth, magnesium-dependent phosphatidate cytidylyltransferase catalyzes the conversion of PA into CDP-diacylglycerol. Fifth, CDP-diacylglycerol--glycerol-3-phosphate 3-phosphatidyltransferase synthesizes phosphatidylglycerophosphate (PGP). Sixth, phosphatidylglycerophosphatase and protein-tyrosine phosphatase dephosphorylates PGP to form phosphatidylglycerol (PG). Last, cardiolipin synthase catalyzes the synthesis of cardiolipin by transferring a phosphatidyl group from a second CDP-diacylglycerol to PG. It requires a divalent metal cation cofactor.

## References
PMID 16678169, PMID 21173190, PMID 22409430, PMID 16460752, PMID 24549054, PMID 7772607, PMID 14702039, PMID 17974005